One subsystem of AGORA2 Acinetobacter baumannii OIFC065, a genome-scale metabolic model of Acinetobacter baumannii OIFC065, version 2.01: 11 reactions and 17 genes.

1. 2-Oxo-2,5-dihydrofuran-5-acetate delta3-delat2-isomerase, EC 5.3.3.4
   Muconolactone ⇌ 5-Oxo-4,5-dihydrofuran-2-acetate  (cytosol)
   Genes: ACIN5065_RS23565

2. 3-oxoadipate enol-lactone hydrolase, EC 3.1.1.24
   5-Oxo-4,5-dihydrofuran-2-acetate + H2O → 3-Oxoadipate + H+  (cytosol)
   Genes: ACIN5065_RS20145 or ACIN5065_RS20325

3. protocatechuate 3,4-dioxygenase, EC 1.13.11.3
   Protocatechuate + O2 → 3-Carboxy-cis,cis-muconate + 2 H+  (cytosol)
   Genes: ACIN5065_RS20165 or ACIN5065_RS20160

4. 2-Carboxy-2,5-dihydro-5-oxofuran-2-acetate lyase (decyclizing), EC 5.5.1.2
   2-Carboxy-2,5-dihydro-5-oxofuran-2-acetate ⇌ 3-Carboxy-cis,cis-muconate + H+  (cytosol)
   Genes: ACIN5065_RS20140

5. 3-oxoadipyl-CoA thiolase, EC 2.3.1.174
   CoA + 3-Oxoadipyl-CoA → Acetyl-CoA + Succinyl-CoA  (cytosol)

6. benzoate 1,2-dioxygenase, EC 1.14.12.10
   benzoate + H+ + NADH + O2 → cis-1,2-dihydroxycyclohexa-3,5-diene-1-carboxylate + NAD+  (cytosol)
   Genes: (ACIN5065_RS18400 or ACIN5065_RS21835) or (ACIN5065_RS21830 or ACIN5065_RS20275 or ACIN5065_RS18395)

7. 1,2-dihydrodihydroxybenzoate dehydrogenase, EC 1.3.1.25
   cis-1,2-dihydroxycyclohexa-3,5-diene-1-carboxylate + NAD+ → Catechol + CO2 + H+ + NADH  (cytosol)
   Genes: ACIN5065_RS18410

8. catechol 1,2-dioxygenase, EC 1.13.11.1
   Catechol + O2 → cis,cis-Muconate + H+  (cytosol)
   Genes: ACIN5065_RS23560

9. muconate cycloisomerase, EC 5.5.1.1
   cis,cis-Muconate + H+ ⇌ mucolactone  (cytosol)
   Genes: ACIN5065_RS23570

10. Benzoate 1,2-dioxygenase, NADP, EC 1.14.12.10
   benzoate + H+ + NADPH + O2 → cis-1,2-dihydroxycyclohexa-3,5-diene-1-carboxylate + NADP+  (cytosol)
   Genes: (ACIN5065_RS21835 or ACIN5065_RS18400) or (ACIN5065_RS20275 or ACIN5065_RS21830 or ACIN5065_RS18395)

11. 4-carboxymuconolactone decarboxylase, EC 4.1.1.44
   2-Carboxy-2,5-dihydro-5-oxofuran-2-acetate + H+ → 5-Oxo-4,5-dihydrofuran-2-acetate + CO2  (cytosol)
   Genes: ACIN5065_RS20155 or ACIN5065_RS12015 or ACIN5065_RS13820

Subsystem: Benzoate degradation